Pathway: Nitrogen metabolism - Metallosphaera sedula MJ1HA
KEGG pathway memj00910
Organism: Metallosphaera sedula MJ1HA (Prokaryotes > Archaea > Thermoproteota > Metallosphaera)
Genes are placed on KEGG's reference pathway by orthology. The organism may not use every step.
Class: Metabolism > Energy metabolism

The biological process of the nitrogen cycle is a complex interplay among different microorganisms catalyzing different reactions, where nitrogen is found in various oxidation states ranging from +5 in nitrate to -3 in ammonia. The core nitrogen cycle involves four reduction pathways and two oxidation pathways. Nitrogen fixation is the process of reducing atmospheric molecular nitrogen to ammonia, a biologically useful reduced form incorporated into amino acids and other vital compounds. The ability of fixing atmospheric nitrogen by the nitrogenase enzyme complex is present in restricted prokaryotes (diazotrophs). The other reduction pathways are assimilatory nitrate reduction and dissimilatory nitrate reduction both for conversion to ammonia, and denitrification. Denitrification is a respiration in which nitrate or nitrite is reduced as a terminal electron acceptor under low oxygen or anoxic conditions, producing gaseous nitrogen compounds (N2, NO and N2O) to the atmosphere. The two oxidation pathways are nitrification and anaerobic ammonium oxidation (anammox). Nitrification is the oxidation of ammonia (NH3) with oxygen into nitrite followed by the oxidation of nitrite into nitrate. The first step is performed by ammonia-oxidizing microorganisms (e.g., Nitrosomonas and Nitrosococcus) and the second step by nitrite-oxidizing microorganisms (e.g., Nitrobacter). Anammox is a biochemical process of oxidizing ammonium (NH4+) into dinitrogen gas (N2) using nitrite as an electron acceptor. It occurs in the anammoxosome, a membrane bound compartment inside the cytoplasm, of anammox bacteria (e.g., Planctomycetes).

Reactions
* Nitrate => Nitrite. Nitrite + H2O + 2 Oxidized ferredoxin <=> Nitrate + 2 Reduced ferredoxin (R00791, EC 1.7.7.2). Catalysed by ferredoxin-nitrate reductase: MJ1HA_1002.
* Ammonia => L-Glutamine. ATP + L-Glutamate + Ammonia <=> ADP + Orthophosphate + L-Glutamine (R00253, EC 6.3.1.2). Catalysed by glutamine synthetase: MJ1HA_0710, MJ1HA_1837.
* L-Glutamate <=> Ammonia. L-Glutamate + NAD+ + H2O <=> 2-Oxoglutarate + Ammonia + NADH + H+ (R00243, EC 1.4.1.3). Catalysed by glutamate dehydrogenase (NAD(P)+): MJ1HA_2345.
* L-Glutamate <=> Ammonia. L-Glutamate + NADP+ + H2O <=> 2-Oxoglutarate + Ammonia + NADPH + H+ (R00248, EC 1.4.1.3). Catalysed by glutamate dehydrogenase (NAD(P)+): MJ1HA_2345.
* CO2 => HCO3-. HCO3- + H+ <=> CO2 + H2O (R10092, EC 4.2.1.1). Catalysed by carbonic anhydrase: MJ1HA_1843.

Other genes on the map
* MJ1HA_1001: nitrate/nitrite transporter [K02575]
